# Vancomycin resistance - Actinomyces sp. HMT897
KEGG pathway acth01502
Organism: Actinomyces sp. HMT897 (Prokaryotes > Bacteria > Actinomycetota > Actinomyces)
Projected from a reference pathway through KEGG orthologs, so not all of it need apply to this organism.
Only part of this genome's gene assignments is listed here.
Class: Human Diseases > Drug resistance: antimicrobial

Interactions and regulation (reference wiring, genes placed by orthology):
  Key: -> activation, -| inhibition, => induced expression, =| repressed expression, --- binding, -+- dissociation, ..> indirect effect, -/- lost interaction, ... state change.
  Vancomycin is linked to JJJ15_09555 [vanSAc] (relation type not given)

Genes:
  JJJ15_12160: phospho-N-acetylmuramoyl-pentapeptide-transferase [K01000; EC 2.7.8.13]
  alr (JJJ15_04110): (GenBank) alanine racemase [K01775; EC 5.1.1.1]
  JJJ15_02275: D-alanine--D-alanine ligase [K01921; EC 6.3.2.4]
  JJJ15_06915: ATP-grasp domain-containing protein [K01921; EC 6.3.2.4]
  JJJ15_12155: UDP-N-acetylmuramoyl-tripeptide--D-alanyl-D-alanine ligase [K01929; EC 6.3.2.10]
  JJJ15_12175: UDP-N-acetylglucosamine--N-acetylmuramyl-(pentapeptide) pyrophosphoryl-undecaprenol N-acetylglucosamine transferase [K02563; EC 2.4.1.227]
  JJJ15_09555: HAMP domain-containing histidine kinase [K18351; EC 2.7.13.3]
